# Metabolic pathways - Phyllobacterium meliloti (part 5 of 5)
KEGG pathway pmel01100
Organism: Phyllobacterium meliloti (Prokaryotes > Bacteria > Alphaproteobacteria > Phyllobacterium)
Derived from the reference map by orthology, which does not show that the pathway is active here.
Only part of this genome's gene assignments is listed here.

Further reactions:
Thiamin diphosphate <=> Thiamin monophosphate. Thiamin diphosphate + H2O <=> Thiamin monophosphate + Orthophosphate (R00615, EC 3.6.1.-). Catalysed by ribosome biogenesis GTPase / thiamine phosphate phosphatase: rsgA.
Inositol 1-phosphate <=> myo-Inositol. Inositol 1-phosphate + H2O <=> myo-Inositol + Orthophosphate (R01185, EC 3.1.3.25). Catalysed by myo-inositol-1(or 4)-monophosphatase: LLE53_001830, LLE53_011170, LLE53_017130.
myo-Inositol <=> 2,4,6/3,5-Pentahydroxycyclohexanone. myo-Inositol + NAD+ <=> 2,4,6/3,5-Pentahydroxycyclohexanone + NADH + H+ (R01183, EC 1.1.1.18). Catalysed by myo-inositol 2-dehydrogenase / D-chiro-inositol 1-dehydrogenase: iolG (LLE53_000675).
2,4,6/3,5-Pentahydroxycyclohexanone <=> 3D-3,5/4-Trihydroxycyclohexane-1,2-dione. 2,4,6/3,5-Pentahydroxycyclohexanone <=> 3D-3,5/4-Trihydroxycyclohexane-1,2-dione + H2O (R02782, EC 4.2.1.44). Catalysed by inosose dehydratase: iolE (LLE53_000700).
Menaquinone <=> Menaquinol. Menaquinone + H+ + NADH <=> Menaquinol + NAD+ (R02964, EC 1.6.5.2). Catalysed by NAD(P)H dehydrogenase (quinone): wrbA (LLE53_004205).
4-Hydroxybenzoate <=> 3,4-Dihydroxybenzoate. 4-Hydroxybenzoate + Oxygen + NADPH + H+ <=> 3,4-Dihydroxybenzoate + NADP+ + H2O (R01298, EC 1.14.13.2). Catalysed by p-hydroxybenzoate 3-monooxygenase: pobA (LLE53_018920).
2-Polyprenyl-6-methoxyphenol <=> 2-Polyprenyl-6-methoxy-1,4-benzoquinone. 2-Polyprenyl-6-methoxyphenol + Oxygen <=> 2-Polyprenyl-6-methoxy-1,4-benzoquinone + H2O (R08773, EC 1.14.13.-). Catalysed by 2-octaprenyl-6-methoxyphenol hydroxylase: LLE53_015780.
Links Ubiquinol and Ubiquinone. 2 Ubiquinol + Oxygen + 8 H+ <=> 2 Ubiquinone + 2 H2O + 8 H+ (R11335, EC 7.1.1.3). Catalysed by cytochrome o ubiquinol oxidase subunit I: cyoB (LLE53_019435).
UDP-N-acetylmuramoyl-L-alanyl-gamma-D-glutamyl-meso-2,6-diaminopimelate <=> UDP-N-acetylmuramoyl-L-alanyl-D-glutamyl-6-carboxy-L-lysyl-D-alanyl-D-alanine. ATP + UDP-N-acetylmuramoyl-L-alanyl-gamma-D-glutamyl-meso-2,6-diaminopimelate + D-Alanyl-D-alanine <=> ADP + Orthophosphate + UDP-N-acetylmuramoyl-L-alanyl-D-glutamyl-6-carboxy-L-lysyl-D-alanyl-D-alanine (R04617, EC 6.3.2.10). Catalysed by UDP-N-acetylmuramoyl-tripeptide--D-alanyl-D-alanine ligase: LLE53_002140.
UDP-N-acetylmuramoyl-L-alanyl-D-glutamyl-6-carboxy-L-lysyl-D-alanyl-D-alanine <=> Undecaprenyl-diphospho-N-acetylmuramoyl-L-alanyl-D-glutamyl-meso-2,6-diaminopimeloyl-D-alanyl-D-alanine. UDP-N-acetylmuramoyl-L-alanyl-D-glutamyl-6-carboxy-L-lysyl-D-alanyl-D-alanine + di-trans,poly-cis-Undecaprenyl phosphate <=> UMP + Undecaprenyl-diphospho-N-acetylmuramoyl-L-alanyl-D-glutamyl-meso-2,6-diaminopimeloyl-D-alanyl-D-alanine (R05630, EC 2.7.8.13). Catalysed by phospho-N-acetylmuramoyl-pentapeptide-transferase: mraY (LLE53_002145).
Undecaprenyl-diphospho-N-acetylmuramoyl-L-alanyl-D-glutamyl-meso-2,6-diaminopimeloyl-D-alanyl-D-alanine <=> Undecaprenyl-diphospho-N-acetylmuramoyl-(N-acetylglucosamine)-L-alanyl-D-glutamyl-meso-2,6-diaminopimeloyl-D-alanyl-D-alanine. Undecaprenyl-diphospho-N-acetylmuramoyl-L-alanyl-D-glutamyl-meso-2,6-diaminopimeloyl-D-alanyl-D-alanine + UDP-N-acetyl-alpha-D-glucosamine <=> Undecaprenyl-diphospho-N-acetylmuramoyl-(N-acetylglucosamine)-L-alanyl-D-glutamyl-meso-2,6-diaminopimeloyl-D-alanyl-D-alanine + UDP (R05032, EC 2.4.1.227). Catalysed by UDP-N-acetylglucosamine--N-acetylmuramyl-(pentapeptide) pyrophosphoryl-undecaprenol N-acetylglucosamine transferase: murG (LLE53_002160).
UDP-glucose <=> D-Glucose 1-phosphate. UDP-glucose + H2O <=> UMP + D-Glucose 1-phosphate (R00287, EC 3.6.1.9). Catalysed by nucleoside triphosphate diphosphatase: mazG.
5-Dehydro-4-deoxy-D-glucarate <=> 2,5-Dioxopentanoate. 5-Dehydro-4-deoxy-D-glucarate <=> 2,5-Dioxopentanoate + H2O + CO2 (R02279, EC 4.2.1.41). Catalysed by 5-dehydro-4-deoxyglucarate dehydratase: kdgD (LLE53_022825).
(Indol-3-yl)acetamide <=> 3-Indoleacetonitrile. (Indol-3-yl)acetamide <=> 3-Indoleacetonitrile + H2O (R04020, EC 4.2.1.84). Catalysed by nitrile hydratase subunit alpha: nthA (LLE53_002475); nitrile hydratase subunit beta: nthB (LLE53_002480).
L-Formylkynurenine <=> Formylanthranilate. L-Formylkynurenine + H2O <=> Formylanthranilate + L-Alanine (R03936, EC 3.7.1.3). Catalysed by kynureninase: kynU.
Anthranilate <=> L-Kynurenine. L-Kynurenine + H2O <=> Anthranilate + L-Alanine (R00987, EC 3.7.1.3). Catalysed by kynureninase: kynU.
3-Hydroxyanthranilate <=> Cinnavalininate. 2 3-Hydroxyanthranilate + 4 Oxygen <=> Cinnavalininate + 2 Superoxide + 2 Hydrogen peroxide + 2 H+ (R02670, EC 1.11.1.6). Catalysed by catalase: katA (LLE53_010900).
Nicotinate D-ribonucleotide <=> Nicotinate. Nicotinate D-ribonucleotide + Diphosphate + ADP + Orthophosphate <=> Nicotinate + 5-Phospho-alpha-D-ribose 1-diphosphate + ATP + H2O + H+ (R01724, EC 6.3.4.21). Catalysed by nicotinate phosphoribosyltransferase: pncB (LLE53_014520).
Nicotinate <=> Nicotinamide. Nicotinamide + H2O <=> Nicotinate + Ammonia (R01268, EC 3.5.1.19). Catalysed by nicotinamidase/pyrazinamidase: pncA (LLE53_001900).
Nicotinate D-ribonucleotide <=> Deamino-NAD+. Deamino-NAD+ + H2O <=> AMP + Nicotinate D-ribonucleotide (R03004, EC 3.6.1.22, 3.6.1.9). Catalysed by NAD+ diphosphatase: nudC (LLE53_012390); nucleoside triphosphate diphosphatase: mazG.
Nicotinate D-ribonucleotide <=> Nicotinate D-ribonucleoside. Nicotinate D-ribonucleotide + H2O <=> Nicotinate D-ribonucleoside + Orthophosphate (R03346, EC 3.1.3.5). Catalysed by 5'/3'-nucleotidase: surE.
dGDP <=> dGTP. dGTP + Pyruvate <=> dGDP + Phosphoenolpyruvate (R01858, EC 2.7.1.40). Catalysed by pyruvate kinase: pyk.
dGDP <=> dGMP. ATP + dGMP <=> ADP + dGDP (R02090, EC 2.7.4.8). Catalysed by guanylate kinase: gmk.
dCDP <=> dCMP. ATP + dCMP <=> ADP + dCDP (R01665, EC 2.7.4.25). Catalysed by CMP/dCMP kinase: cmk.
Links Enzyme N6-(lipoyl)lysine + 4-Methyl-2-oxopentanoate and [Dihydrolipoyllysine-residue (2-methylpropanoyl)transferase] S-(3-methylbutanoyl)dihydrolipoyllysine. 4-Methyl-2-oxopentanoate + Enzyme N6-(lipoyl)lysine <=> [Dihydrolipoyllysine-residue (2-methylpropanoyl)transferase] S-(3-methylbutanoyl)dihydrolipoyllysine + CO2 (R01702, EC 1.2.4.4). Catalysed by 2-oxoisovalerate dehydrogenase E1 component subunit alpha: LLE53_007140.
L-Alanine <=> Pyruvate. L-Alanine + NAD+ + H2O <=> Pyruvate + Ammonia + NADH + H+ (R00396, EC 1.4.1.1). Catalysed by alanine dehydrogenase: ald (LLE53_004310).
L-Alanine <=> D-Alanine (R00401, EC 5.1.1.1). Catalysed by alanine racemase: alr (LLE53_008620).
Formate <=> CO2. Formate + NAD+ <=> H+ + CO2 + NADH (R00519, EC 1.17.1.9). Catalysed by formate dehydrogenase major subunit: fdhF (LLE53_011060).
Formyl-CoA + Oxalate <=> Oxalyl-CoA + Formate. Formyl-CoA + Oxalate <=> Formate + Oxalyl-CoA (R07290, EC 2.8.3.16). Catalysed by formyl-CoA transferase: frc (LLE53_019770).
Formate <=> Oxalate. Oxalate <=> Formate + CO2 (R00522, EC 4.1.1.2). Catalysed by oxalate decarboxylase: LLE53_022320.
Indole <=> L-Tryptophan. L-Serine + Indole <=> L-Tryptophan + H2O (R00674, EC 4.2.1.20). Catalysed by tryptophan synthase alpha chain: trpA.
Pyridoxal phosphate <=> Pyridoxamine phosphate. Pyridoxamine phosphate + H2O + Oxygen <=> Pyridoxal phosphate + Ammonia + Hydrogen peroxide (R00277, EC 1.4.3.5). Catalysed by pyridoxamine 5'-phosphate oxidase: pdxH.
Pyridoxamine phosphate <=> Pyridoxamine. ATP + Pyridoxamine <=> ADP + Pyridoxamine phosphate (R02493, EC 2.7.1.35). Catalysed by pyridoxine kinase: pdxY.
Thymine <=> Thymidine. Thymidine + Orthophosphate <=> Thymine + 2-Deoxy-D-ribose 1-phosphate (R01570, EC 2.4.2.4). Catalysed by thymidine phosphorylase: deoA (LLE53_013960).
dTTP <=> dTMP. dTTP + H2O <=> dTMP + Diphosphate (R11323, EC 3.6.1.9). Catalysed by nucleoside triphosphate diphosphatase: mazG.
Thymidine <=> dTMP. dTMP + H2O <=> Thymidine + Orthophosphate (R01569, EC 3.1.3.5). Catalysed by 5'/3'-nucleotidase: surE.
7,8-Diaminononanoate <=> 8-Amino-7-(carboxyamino)nonanoate. 7,8-Diaminononanoate + CO2 <=> 8-Amino-7-(carboxyamino)nonanoate (R12933, EC 6.3.3.3). Catalysed by dethiobiotin synthetase: bioD.
Urea <=> HCO3-. Urea + 2 H2O <=> HCO3- + 2 Ammonia (R13420, EC 3.5.1.5). Catalysed by urease subunit alpha: ureC (LLE53_011720); urease subunit beta: LLE53_011710.
Tetrahydrobiopterin <=> 4a-Hydroxytetrahydrobiopterin. L-Phenylalanine + Tetrahydrobiopterin + Oxygen <=> L-Tyrosine + 4a-Hydroxytetrahydrobiopterin (R07211, EC 1.14.16.1). Catalysed by phenylalanine-4-hydroxylase: phhA.
Reduced FMN <=> Dimethylbenzimidazole. Reduced FMN + Oxygen <=> Dimethylbenzimidazole + D-Erythrose 4-phosphate + H2O (R09083, EC 1.13.11.79). Catalysed by 5,6-dimethylbenzimidazole synthase: bluB (LLE53_002005).
Formaldehyde <=> Formate. Formaldehyde + NAD+ + H2O <=> Formate + NADH + H+ (R00604, EC 1.2.1.46). Catalysed by glutathione-independent formaldehyde dehydrogenase: fdhA (LLE53_019740).
S-(Hydroxymethyl)glutathione <=> S-Formylglutathione. S-(Hydroxymethyl)glutathione + NAD+ <=> S-Formylglutathione + NADH + H+ (R06983, EC 1.1.1.284). Catalysed by S-(hydroxymethyl)glutathione dehydrogenase / alcohol dehydrogenase: LLE53_013280.
S-Formylglutathione <=> Formate. S-Formylglutathione + H2O <=> Formate + Glutathione (R00527, EC 3.1.2.12). Catalysed by S-formylglutathione hydrolase: fghA (LLE53_013265).
5,6,7,8-Tetrahydromethanopterin + Formaldehyde <=> 5,10-Methylenetetrahydromethanopterin. 5,6,7,8-Tetrahydromethanopterin + Formaldehyde <=> 5,10-Methylenetetrahydromethanopterin + H2O (R08058, EC 4.2.1.147). Catalysed by 5,6,7,8-tetrahydromethanopterin hydro-lyase: fae (LLE53_018440), fae (LLE53_021700).
Propanoate <=> Propanoyl-CoA. ATP + Propanoate + CoA <=> AMP + Diphosphate + Propanoyl-CoA (R00925, EC 6.2.1.1). Catalysed by acetyl-CoA synthetase: acs.
Propanoate <=> Propanoyl-CoA. Acetyl-CoA + Propanoate <=> Acetate + Propanoyl-CoA (R00928, EC 2.8.3.1). Catalysed by propionate CoA-transferase: LLE53_014200.
myo-Inositol 4-phosphate <=> myo-Inositol. myo-Inositol 4-phosphate + H2O <=> myo-Inositol + Orthophosphate (R01186, EC 3.1.3.25). Catalysed by myo-inositol-1(or 4)-monophosphatase: LLE53_001830, LLE53_011170, LLE53_017130.
N-Carbamoylputrescine <=> Putrescine. N-Carbamoylputrescine + H2O <=> Putrescine + CO2 + Ammonia (R01152, EC 3.5.1.53). Catalysed by N-carbamoylputrescine amidase: aguB (LLE53_022555).
3,4-Dihydroxymandelaldehyde <=> 3,4-Dihydroxyphenylethyleneglycol. 3,4-Dihydroxyphenylethyleneglycol + NAD+ <=> 3,4-Dihydroxymandelaldehyde + NADH + H+ (R04880, EC 1.1.1.1). Catalysed by S-(hydroxymethyl)glutathione dehydrogenase / alcohol dehydrogenase: LLE53_013280.
L-Glutamate 5-semialdehyde <=> L-Glutamate. L-Glutamate 5-semialdehyde + NAD+ + H2O <=> L-Glutamate + NADH + H+ (R00245, EC 1.2.1.88). Catalysed by RHH-type transcriptional regulator, proline utilization regulon repressor / proline dehydrogenase / delta 1-pyrroline-5-carboxylate dehydrogenase: putA.
3'-Phosphoadenylyl sulfate <=> Adenylyl sulfate. 3'-Phosphoadenylyl sulfate + H2O <=> Adenylyl sulfate + Orthophosphate (R00508, EC 3.1.3.7). Catalysed by 3'(2'), 5'-bisphosphate nucleotidase: cysQ (LLE53_010055).
D-Tagatose <=> D-Tagatose 6-phosphate. ATP + D-Tagatose <=> ADP + D-Tagatose 6-phosphate (R02927, EC 2.7.1.101). Catalysed by tagatose kinase: LLE53_014750.
Galactitol <=> Galactitol 1-phosphate. Galactitol + Protein N(pi)-phospho-L-histidine <=> Galactitol 1-phosphate + Protein histidine (R05570, EC 2.7.1.200). Catalysed by galactitol PTS system EIIA component: LLE53_008870; galactitol PTS system EIIB component: LLE53_008865; galactitol PTS system EIIC component: LLE53_008875.
sn-Glycerol 3-phosphate <=> Glycerol. ATP + Glycerol <=> ADP + sn-Glycerol 3-phosphate (R00847, EC 2.7.1.30). Catalysed by glycerol kinase: glpK (LLE53_013615).
CDP-diacylglycerol <=> Phosphatidylglycerophosphate. CDP-diacylglycerol + sn-Glycerol 3-phosphate <=> CMP + Phosphatidylglycerophosphate (R01801, EC 2.7.8.5). Catalysed by CDP-diacylglycerol---glycerol-3-phosphate 3-phosphatidyltransferase: pgsA (LLE53_008455).
CDP-diacylglycerol + Phosphatidylglycerol <=> Cardiolipin. Phosphatidylglycerol + CDP-diacylglycerol <=> Cardiolipin + CMP (R02030, EC 2.7.8.41). Catalysed by cardiolipin synthase (CMP-forming): LLE53_008375.
D-Glucose 6-phosphate <=> D-Glucose. ATP + D-Glucose <=> ADP + D-Glucose 6-phosphate (R00299, EC 2.7.1.2). Catalysed by glucokinase: LLE53_014800.
D-Glucose 6-phosphate <=> D-Fructose 6-phosphate (R00771, EC 5.3.1.9). Catalysed by glucose-6-phosphate isomerase: pgi.
Cys-Gly <=> Glycine + L-Cysteine. Cys-Gly + H2O <=> L-Cysteine + Glycine (R00899, EC 3.4.11.2). Catalysed by aminopeptidase N: pepN (LLE53_009275).
Glutathione <=> R-S-Glutathione. RX + Glutathione <=> Halide + R-S-Glutathione (R03522, EC 2.5.1.18). Catalysed by glutathione S-transferase: LLE53_000390, LLE53_001500, LLE53_003215, LLE53_003240, LLE53_008405, LLE53_008435, LLE53_011255, LLE53_011305, LLE53_014770, LLE53_018735, LLE53_022520, LLE53_023905.
R-S-Cysteinylglycine <=> S-Substituted L-cysteine. R-S-Cysteinylglycine + H2O <=> S-Substituted L-cysteine + Glycine (R04951, EC 3.4.11.2). Catalysed by aminopeptidase N: pepN.
Glutathione disulfide <=> Glutathione. 2 Glutathione + NADP+ <=> Glutathione disulfide + NADPH + H+ (R00115, EC 1.8.1.7). Catalysed by glutathione reductase (NADPH): gor (LLE53_003340).
Glutathione disulfide <=> Glutathione. 2 Glutathione + ROOH <=> Glutathione disulfide + H2O + ROH (R12578, EC 1.11.1.27). Catalysed by glutaredoxin/glutathione-dependent peroxiredoxin: LLE53_010345.
Peptide <=> L-Proline. Peptide + H2O <=> L-Proline + Peptide (R00135, EC 3.4.11.5). Catalysed by proline iminopeptidase: pip (LLE53_011910), pip (LLE53_020450).
ITP <=> IMP. ITP + H2O <=> IMP + Diphosphate (R00720, EC 3.6.1.66). Catalysed by XTP/dITP diphosphohydrolase: rdgB; nucleoside triphosphate diphosphatase: mazG.
ITP <=> IDP. ATP + IDP <=> ADP + ITP (R00722, EC 2.7.4.6). Catalysed by nucleoside-diphosphate kinase: ndk.
Ethanol <=> Acetaldehyde. Ethanol + NAD+ <=> Acetaldehyde + NADH + H+ (R00754, EC 1.1.1.1). Catalysed by S-(hydroxymethyl)glutathione dehydrogenase / alcohol dehydrogenase: LLE53_013280.
Acyl-[acyl-carrier protein] <=> trans-2,3-Dehydroacyl-[acyl-carrier protein]. Acyl-[acyl-carrier protein] + NADP+ <=> trans-2,3-Dehydroacyl-[acyl-carrier protein] + NADPH + H+ (R01404, EC 1.3.1.10). Catalysed by enoyl-[acyl-carrier protein] reductase I: fabI.
D-Xylose <=> D-Xylulose (R01432, EC 5.3.1.5). Catalysed by xylose isomerase: xylA.
Cob(I)alamin <=> Cobamide coenzyme. ATP + Cob(I)alamin <=> Triphosphate + Cobamide coenzyme (R01492, EC 2.5.1.17). Catalysed by cob(I)alamin adenosyltransferase: cobO.
Deoxycytidine <=> dCMP. dCMP + H2O <=> Deoxycytidine + Orthophosphate (R01664, EC 3.1.3.5). Catalysed by 5'/3'-nucleotidase: surE.
Pyridoxal <=> Pyridoxamine. Pyridoxamine + H2O + Oxygen <=> Pyridoxal + Ammonia + Hydrogen peroxide (R01710, EC 1.4.3.5). Catalysed by pyridoxamine 5'-phosphate oxidase: pdxH.
Pyridoxal <=> Pyridoxine. Pyridoxine + Oxygen <=> Pyridoxal + Hydrogen peroxide (R01711, EC 1.4.3.5). Catalysed by pyridoxamine 5'-phosphate oxidase: pdxH.
O-Acetyl-L-homoserine <=> L-Homoserine. Acetyl-CoA + L-Homoserine <=> CoA + O-Acetyl-L-homoserine (R01776, EC 2.3.1.31). Catalysed by homoserine O-acetyltransferase/O-succinyltransferase: LLE53_017740.
D-Glucosamine <=> D-Glucosamine 6-phosphate. ATP + D-Glucosamine <=> ADP + D-Glucosamine 6-phosphate (R01961, EC 2.7.1.8). Catalysed by glucosamine kinase: LLE53_001920.
Nicotinamide-beta-riboside <=> Nicotinamide D-ribonucleotide. Nicotinamide D-ribonucleotide + H2O <=> Nicotinamide-beta-riboside + Orthophosphate (R02323, EC 3.1.3.5). Catalysed by 5'/3'-nucleotidase: surE.
Nicotinamide D-ribonucleotide <=> NAD+. NAD+ + H2O <=> AMP + Nicotinamide D-ribonucleotide (R00103, EC 3.6.1.22, 3.6.1.9). Catalysed by NAD+ diphosphatase: nudC; nucleoside triphosphate diphosphatase: mazG.
L-Rhamnose <=> L-Rhamnulose (R02437, EC 5.3.1.14). Catalysed by L-rhamnose isomerase / sugar isomerase: rhaI (LLE53_021780).
Deoxyuridine <=> dUMP. dUMP + H2O <=> Deoxyuridine + Orthophosphate (R02102, EC 3.1.3.5). Catalysed by 5'/3'-nucleotidase: surE.
Deoxyuridine <=> Uracil. Deoxyuridine + Orthophosphate <=> Uracil + 2-Deoxy-D-ribose 1-phosphate (R02484, EC 2.4.2.4). Catalysed by thymidine phosphorylase: deoA.
beta-D-Fructose 6-phosphate <=> alpha-D-Glucose 6-phosphate. alpha-D-Glucose 6-phosphate <=> beta-D-Fructose 6-phosphate (R02740, EC 5.3.1.9). Catalysed by glucose-6-phosphate isomerase: pgi.
2-Deoxy-D-ribose 5-phosphate <=> D-Glyceraldehyde 3-phosphate. 2-Deoxy-D-ribose 5-phosphate <=> D-Glyceraldehyde 3-phosphate + Acetaldehyde (R01066, EC 4.1.2.4). Catalysed by deoxyribose-phosphate aldolase: deoC (LLE53_019140).
2-Deoxy-D-ribose 5-phosphate <=> Deoxyribose. 2-Deoxy-D-ribose 5-phosphate + ADP <=> Deoxyribose + ATP (R02750, EC 2.7.1.229). Catalysed by deoxyribokinase: rbsK (LLE53_010100).
3-Oxoacyl-[acyl-carrier protein] <=> (3R)-3-Hydroxyacyl-[acyl-carrier protein]. (3R)-3-Hydroxyacyl-[acyl-carrier protein] + NADP+ <=> 3-Oxoacyl-[acyl-carrier protein] + NADPH + H+ (R02767, EC 1.1.1.100). Catalysed by 3-oxoacyl-[acyl-carrier protein] reductase: LLE53_014085, LLE53_015955.
(3R)-3-Hydroxyacyl-[acyl-carrier protein] <=> trans-2,3-Dehydroacyl-[acyl-carrier protein]. (3R)-3-Hydroxyacyl-[acyl-carrier protein] <=> trans-2,3-Dehydroacyl-[acyl-carrier protein] + H2O (R10208, EC 4.2.1.59). Catalysed by 3-hydroxyacyl-[acyl-carrier protein] dehydratase / trans-2-decenoyl-[acyl-carrier protein] isomerase: fabA.
UDP-N-acetylmuramoyl-L-alanine <=> UDP-N-acetylmuramoyl-L-alanyl-D-glutamate. ATP + UDP-N-acetylmuramoyl-L-alanine + D-Glutamate <=> ADP + Orthophosphate + UDP-N-acetylmuramoyl-L-alanyl-D-glutamate (R02783, EC 6.3.2.9). Catalysed by UDP-N-acetylmuramoylalanine--D-glutamate ligase: murD (LLE53_002150).
UDP-N-acetylmuramoyl-L-alanyl-gamma-D-glutamyl-L-lysine <=> UDPMurNAc(oyl-L-Ala-D-gamma-Glu-L-Lys-D-Ala-D-Ala). ATP + UDP-N-acetylmuramoyl-L-alanyl-gamma-D-glutamyl-L-lysine + D-Alanyl-D-alanine <=> ADP + Orthophosphate + UDPMurNAc(oyl-L-Ala-D-gamma-Glu-L-Lys-D-Ala-D-Ala) (R04573, EC 6.3.2.10). Catalysed by UDP-N-acetylmuramoyl-tripeptide--D-alanyl-D-alanine ligase: LLE53_002140.
UDPMurNAc(oyl-L-Ala-D-gamma-Glu-L-Lys-D-Ala-D-Ala) <=> MurAc(oyl-L-Ala-D-gamma-Glu-L-Lys-D-Ala-D-Ala)-diphospho-undecaprenol. UDPMurNAc(oyl-L-Ala-D-gamma-Glu-L-Lys-D-Ala-D-Ala) + di-trans,poly-cis-Undecaprenyl phosphate <=> UMP + MurAc(oyl-L-Ala-D-gamma-Glu-L-Lys-D-Ala-D-Ala)-diphospho-undecaprenol (R05629, EC 2.7.8.13). Catalysed by phospho-N-acetylmuramoyl-pentapeptide-transferase: mraY.
MurAc(oyl-L-Ala-D-gamma-Glu-L-Lys-D-Ala-D-Ala)-diphospho-undecaprenol <=> Undecaprenyl-diphospho-N-acetylmuramoyl-(N-acetylglucosamine)-L-alanyl-gamma-D-glutamyl-L-lysyl-D-alanyl-D-alanine. MurAc(oyl-L-Ala-D-gamma-Glu-L-Lys-D-Ala-D-Ala)-diphospho-undecaprenol + UDP-N-acetyl-alpha-D-glucosamine <=> Undecaprenyl-diphospho-N-acetylmuramoyl-(N-acetylglucosamine)-L-alanyl-gamma-D-glutamyl-L-lysyl-D-alanyl-D-alanine + UDP (R05662, EC 2.4.1.227). Catalysed by UDP-N-acetylglucosamine--N-acetylmuramyl-(pentapeptide) pyrophosphoryl-undecaprenol N-acetylglucosamine transferase: murG.
XTP <=> Xanthosine 5'-phosphate. XTP + H2O <=> Xanthosine 5'-phosphate + Diphosphate (R02720, EC 3.6.1.66). Catalysed by XTP/dITP diphosphohydrolase: rdgB.
Pantetheine <=> Pantetheine 4'-phosphate. ATP + Pantetheine <=> ADP + Pantetheine 4'-phosphate (R02971, EC 2.7.1.33). Catalysed by type I pantothenate kinase: coaA.
3-Carboxy-cis,cis-muconate <=> 3,4-Dihydroxybenzoate. 3,4-Dihydroxybenzoate + Oxygen <=> 3-Carboxy-cis,cis-muconate (R01631, EC 1.13.11.3). Catalysed by protocatechuate 3,4-dioxygenase, alpha subunit: pcaG (LLE53_018890); protocatechuate 3,4-dioxygenase, beta subunit: pcaH (LLE53_018895).
2-Carboxy-2,5-dihydro-5-oxofuran-2-acetate <=> 2-Oxo-2,3-dihydrofuran-5-acetate. 2-Carboxy-2,5-dihydro-5-oxofuran-2-acetate <=> 2-Oxo-2,3-dihydrofuran-5-acetate + CO2 (R03470, EC 4.1.1.44). Catalysed by 4-carboxymuconolactone decarboxylase: pcaC (LLE53_018900).
3'-AMP <=> Adenosine. 3'-AMP + H2O <=> Adenosine + Orthophosphate (R01562, EC 3.1.3.6). Catalysed by 5'/3'-nucleotidase: surE.
3'-UMP <=> Uridine. 3'-UMP + H2O <=> Uridine + Orthophosphate (R01877, EC 3.1.3.6). Catalysed by 5'/3'-nucleotidase: surE.
Carbamate <=> Carbamoyl phosphate. ATP + Carbamate <=> ADP + Carbamoyl phosphate (R01395, EC 6.3.5.5). Catalysed by carbamoyl-phosphate synthase large subunit: carB; carbamoyl-phosphate synthase small subunit: carA.
Phylloquinone <=> Phylloquinol. Phylloquinone + NADH + H+ <=> Phylloquinol + NAD+ (R03816, EC 1.6.5.2). Catalysed by NAD(P)H dehydrogenase (quinone): wrbA.
Glutaminyl-tRNA <=> L-Glutamyl-tRNA(Gln). Glutaminyl-tRNA + L-Glutamate + Orthophosphate + ADP <=> L-Glutamyl-tRNA(Gln) + L-Glutamine + ATP + H2O (R03905, EC 6.3.5.7). Catalysed by aspartyl-tRNA(Asn)/glutamyl-tRNA(Gln) amidotransferase subunit B: gatB (LLE53_005160); aspartyl-tRNA(Asn)/glutamyl-tRNA(Gln) amidotransferase subunit C: gatC (LLE53_007390).
3'-CMP <=> Cytidine. 3'-CMP + H2O <=> Cytidine + Orthophosphate (R02370, EC 3.1.3.6). Catalysed by 5'/3'-nucleotidase: surE.
3-Hydroxyisovaleryl-CoA <=> 3-Methylcrotonyl-CoA. 3-Hydroxyisovaleryl-CoA <=> 3-Methylcrotonyl-CoA + H2O (R04137, EC 4.2.1.17). Catalysed by enoyl-CoA hydratase: LLE53_023780.
(2S,3S)-3-Hydroxy-2-methylbutanoyl-CoA <=> 2-Methylbut-2-enoyl-CoA. (2S,3S)-3-Hydroxy-2-methylbutanoyl-CoA <=> 2-Methylbut-2-enoyl-CoA + H2O (R04204, EC 4.2.1.17). Catalysed by enoyl-CoA hydratase: LLE53_023780.
2-Methylbut-2-enoyl-CoA <=> (S)-2-Methylbutanoyl-CoA. (S)-2-Methylbutanoyl-CoA + Acceptor <=> 2-Methylbut-2-enoyl-CoA + Reduced acceptor (R03172, EC 1.3.8.7). Catalysed by acyl-CoA dehydrogenase: LLE53_006935, LLE53_023805.
Phenylpropanoate <=> cis-3-(Carboxy-ethyl)-3,5-cyclo-hexadiene-1,2-diol. Phenylpropanoate + Oxygen + NADH + H+ <=> cis-3-(Carboxy-ethyl)-3,5-cyclo-hexadiene-1,2-diol + NAD+ (R06782, EC 1.14.12.19). Catalysed by 3-phenylpropionate/trans-cinnamate dioxygenase ferredoxin component: LLE53_000640.
Selenohomocysteine <=> L-Selenomethionine. Selenohomocysteine + 5-Methyltetrahydropteroyltri-L-glutamate <=> L-Selenomethionine + Tetrahydropteroyltri-L-glutamate (R09365, EC 2.1.1.14). Catalysed by 5-methyltetrahydropteroyltriglutamate--homocysteine methyltransferase: metE.
Guanosine 3'-phosphate <=> Guanosine. Guanosine 3'-phosphate + H2O <=> Guanosine + Orthophosphate (R02148, EC 3.1.3.6). Catalysed by 5'/3'-nucleotidase: surE.
trans-3-Chloroallyl aldehyde <=> trans-3-Chloro-2-propene-1-ol. trans-3-Chloro-2-propene-1-ol + NAD+ <=> trans-3-Chloroallyl aldehyde + NADH + H+ (R05233, EC 1.1.1.1). Catalysed by S-(hydroxymethyl)glutathione dehydrogenase / alcohol dehydrogenase: LLE53_013280.
cis-3-Chloroallyl aldehyde <=> cis-3-Chloro-2-propene-1-ol. cis-3-Chloro-2-propene-1-ol + NAD+ <=> cis-3-Chloroallyl aldehyde + NADH + H+ (R05234, EC 1.1.1.1). Catalysed by S-(hydroxymethyl)glutathione dehydrogenase / alcohol dehydrogenase: LLE53_013280.
Cobalt-precorrin 3 <=> Cobalt-precorrin 4. Cobalt-precorrin 3 + S-Adenosyl-L-methionine <=> Cobalt-precorrin 4 + S-Adenosyl-L-homocysteine (R05809, EC 2.1.1.131). Catalysed by cobalt-precorrin 5A hydrolase / cobalt-factor III methyltransferase / precorrin-3B C17-methyltransferase: cobJ.
D-Sorbitol <=> Sorbitol 6-phosphate. Protein N(pi)-phospho-L-histidine + D-Sorbitol <=> Protein histidine + Sorbitol 6-phosphate (R05820, EC 2.7.1.198). Catalysed by glucitol/sorbitol PTS system EIIA component: LLE53_001695; glucitol/sorbitol PTS system EIIB component: LLE53_001690; glucitol/sorbitol PTS system EIIC component: LLE53_001685.
1D-chiro-Inositol <=> 1-Keto-D-chiro-inositol. 1D-chiro-Inositol + NAD+ <=> 1-Keto-D-chiro-inositol + NADH + H+ (R09951, EC 1.1.1.369). Catalysed by myo-inositol 2-dehydrogenase / D-chiro-inositol 1-dehydrogenase: iolG.
(S)-2-Aminobutanoate <=> 2-Oxobutanoate. (S)-2-Aminobutanoate + 2-Oxoglutarate <=> 2-Oxobutanoate + L-Glutamate (R10991, EC 2.6.1.42). Catalysed by branched-chain amino acid aminotransferase: LLE53_001335.
gamma-L-Glutamyl-L-2-aminobutyrate <=> Ophthalmate. ATP + gamma-L-Glutamyl-L-2-aminobutyrate + Glycine <=> ADP + Orthophosphate + Ophthalmate (R10994, EC 6.3.2.3). Catalysed by glutathione synthase: gshB.
Acyl-[acyl-carrier protein] <=> Acyl phosphate. Acyl-[acyl-carrier protein] + Orthophosphate <=> Acyl phosphate + Acyl-carrier protein (R12240, EC 2.3.1.274). Catalysed by phosphate acyltransferase: plsX (LLE53_007995).
Acyl-[acyl-carrier protein] + Malonyl-[acyl-carrier protein] <=> 3-Oxoacyl-[acyl-carrier protein] + CO2 + Acyl-carrier protein (R02768, EC 2.3.1.179, 2.3.1.41). Catalysed by 3-oxoacyl-[acyl-carrier-protein] synthase I: fabB; 3-oxoacyl-[acyl-carrier-protein] synthase II: fabF.

Other genes on the map:
petA (LLE53_001220): ubiquinol-cytochrome c reductase iron-sulfur subunit [K00411; EC 7.1.1.8]
LLE53_001225: cytochrome b N-terminal domain-containing protein [K00412]
cydX (LLE53_018770): cytochrome bd-I ubiquinol oxidase subunit X [K00424; EC 7.1.1.7]
atpA (LLE53_016180): F-type H+/Na+-transporting ATPase subunit alpha [K02111; EC 7.1.2.2, 7.2.2.1]
atpD (LLE53_016190): F-type H+/Na+-transporting ATPase subunit beta [K02112; EC 7.1.2.2, 7.2.2.1]
LLE53_016185: F0F1 ATP synthase subunit gamma [K02115]
ctaD (LLE53_010405): cytochrome c oxidase subunit I [K02274; EC 7.1.1.9]
ctaD (LLE53_019885): cytochrome c oxidase subunit I [K02274; EC 7.1.1.9]
LLE53_019900: cytochrome C oxidase subunit IV family protein [K02277; EC 7.1.1.9]
cyoD (LLE53_019445): cytochrome o ubiquinol oxidase subunit IV [K02300]
mtgA (LLE53_016675): peptidoglycan glycosyltransferase [K03814; EC 2.4.99.28]
pbpC (LLE53_011020): penicillin-binding protein 1C [K05367; EC 2.4.99.28]

Modules complete in this genome:
Valine/isoleucine biosynthesis, pyruvate => valine / 2-oxobutanoate => isoleucine (M00019)
Serine biosynthesis, glycerate-3P => serine (M00020)
Cysteine biosynthesis, serine => cysteine (M00021)
Shikimate pathway, phosphoenolpyruvate + erythrose-4P => chorismate (M00022)
Tryptophan biosynthesis, chorismate => tryptophan (M00023)
Histidine biosynthesis, PRPP => histidine (M00026)
Ornithine biosynthesis, glutamate => ornithine (M00028)
Pyrimidine degradation, uracil => beta-alanine, thymine => 3-aminoisobutanoate (M00046)
De novo purine biosynthesis, PRPP + glutamine => IMP (M00048)
Adenine ribonucleotide biosynthesis, IMP => ADP,ATP (M00049)
Polyamine biosynthesis, arginine => ornithine => putrescine (M00134)
beta-Oxidation, acyl-CoA synthesis (M00086)
NADH:quinone oxidoreductase, prokaryotes (M00144)
Succinate dehydrogenase, prokaryotes (M00149)
Citrate cycle, first carbon oxidation, oxaloacetate => 2-oxoglutarate (M00010)
Citrate cycle, second carbon oxidation, 2-oxoglutarate => oxaloacetate (M00011)
Glyoxylate cycle (M00012)
Glycolysis, core module involving three-carbon compounds (M00002)
Gluconeogenesis, oxaloacetate => fructose-6P (M00003)
Pentose phosphate pathway, oxidative phase, glucose-6P => ribulose-5P (M00006)
Glycolysis (Embden-Meyerhof pathway), glucose => pyruvate (M00001)
Pentose phosphate pathway, non-oxidative phase, fructose-6P => ribose-5P (M00007)
Entner-Doudoroff pathway, glucose-6P => glyceraldehyde-3P + pyruvate (M00008)
Proline biosynthesis, glutamate => proline (M00015)
Lysine biosynthesis, succinyl-DAP pathway, aspartate => lysine (M00016)
Coenzyme A biosynthesis, pantothenate => CoA (M00120)
Biotin biosynthesis, pimeloyl-ACP/CoA => biotin (M00123)
Cytochrome bc1 complex respiratory unit (M00151)
Cytochrome c oxidase, prokaryotes (M00155)
UDP-Glc biosynthesis, Glc => UDP-Glc (M00549)
Galactonate degradation, De Ley-Doudoroff pathway, galactonate => glycerate-3P (M00552)
Betaine biosynthesis, choline => betaine (M00555)
Glycine cleavage system (M00621)
Assimilatory nitrate reduction, nitrate => ammonia (M00531)
Isoleucine biosynthesis, threonine => 2-oxobutanoate => isoleucine (M00570)
F-type ATPase, prokaryotes and chloroplasts (M00157)
Leucine biosynthesis, 2-oxoisovalerate => 2-oxoisocaproate (M00432)
Fatty acid biosynthesis, elongation (M00083)
Phosphatidylcholine (PC) biosynthesis, PE => PC (M00091)
CAM (Crassulacean acid metabolism), light (M00169)
dTDP-L-Rha biosynthesis, Glc-1P => dTDP-L-Rha (M00793)
Lipoic acid biosynthesis, plants and bacteria, octanoyl-ACP => dihydrolipoyl-E2/H (M00881)
Pyrimidine deoxyribonucleotide biosynthesis, UDP => dTTP (M00938)
Betaine degradation, bacteria, betaine => pyruvate (M00975)
Proline degradation, proline => glutamate (M00970)
UDP-GlcNAc biosynthesis, prokaryotes, Fru-6P => UDP-GlcNAc (M00909)
Ectoine degradation, ectoine => aspartate (M00919)
UDP-MurNAc biosynthesis, Fru-6P => UDP-MurNAc (M00995)
PreQ1 biosynthesis, GTP => 7-Aminomethyl-7-deazaguanine (M00988)
